Glutamate metabolism in Veillonella magna DSM 19857
Subsystem of EMBL GEMs Veillonella magna DSM 19857, a genome-scale metabolic model of Veillonella magna DSM 19857. It holds 4 reactions and 3 genes.
The model file names no subsystems; reactions are grouped by the subsystem or pathway that their identifiers have in BiGG, VMH, KEGG or MetaCyc, so a group may be only a fragment of its pathway.

- ATP + L-Glutamate + Ammonium → ADP + L-Glutamine + H+ + Phosphate in the cytosol. Glutamine synthetase (EC 6.3.1.2), encoded by WP_028255931.1.
- L-Glutamate + H2O + NAD+ → 2-Oxoglutarate + H+ + NADH + Ammonium in the cytosol. Glutamate dehydrogenase  NAD (EC 1.4.1.4), encoded by WP_028254902.1.
- L-Glutamate + H2O + NADP+ ⇌ 2-Oxoglutarate + H+ + NADPH + Ammonium in the cytosol. Glutamate dehydrogenase (NADP) (EC 1.4.1.4), encoded by WP_028254902.1.
- L-Glutamine + H2O → L-Glutamate + Ammonium in the periplasm. Glutaminase (EC 6.3.5.5), encoded by WP_028254460.1.

Genes: WP_028255931.1, WP_028254902.1, WP_028254460.1